Arginine and proline metabolism in Escherichia coli O104 H4 str Ec11 9450
Subsystem of AGORA2 Escherichia coli O104 H4 str Ec11 9450, a genome-scale metabolic model of Escherichia coli O104 H4 str Ec11 9450, version 2.01. It holds 44 reactions and 65 genes.

reaction | equation | compartment | EC | gene rule | PMID
1-Pyrroline-4-hydroxy-2-carboxylate aminohydrolase (decyclizing) | 1-Pyrroline-4-hydroxy-2-carboxylate + Water + proton <-> 2,5-Dioxopentanoate + Ammonium | cytosol | 3.5.4.22 | MO3_RS05460 | -
5-deoxyadenosine nuclosidase | 5-Deoxyadenosine + Water -> 5-deoxyribose + Adenine | cytosol | - | - | -
Trans-aconitate methyltransferase | trans-Aconitate + S-Adenosyl-L-methionine -> E-3-carboxy-2-pentenedioate 6-methyl ester + S-Adenosyl-L-homocysteine | cytosol | 2.1.1.144 | WP_001286556.1 or MO3_RS23310 | -
S-Adenosyl-L-methionine:[myelin-basic-protein]-arginine N-omega methyltransferase | S-Adenosyl-L-methionine + [Myeline basic protein] L-arginine <-> S-Adenosyl-L-homocysteine + proton + [Myeline basic protein] N(omega)-methyl-L-arginine | cytosol | - | WP_000096011.1 | -
acetylornithine transaminase | N(2)-acetyl-L-ornithine + 2-Oxoglutarate <-> 2-acetamido-5-oxopentanoate + L-glutamate | cytosol | 2.6.1.11 | 1240758.3.3150_7.peg | -
glutamate 5-kinase | ATP + L-glutamate -> ADP + L-Glutamate 5-phosphate | cytosol | 2.7.2.11 | 1240758.3.3946.peg | -
Glutamate-5-semialdehyde dehydrogenase, reversible | L-Glutamate 5-phosphate + proton + Nicotinamide adenine dinucleotide phosphate - reduced <-> L-Glutamate 5-semialdehyde + Nicotinamide adenine dinucleotide phosphate + hydrogenphosphate | cytosol | 1.2.1.41 | 1240758.3.3947.peg | -
ornithine transacetylase | N(2)-acetyl-L-ornithine + L-glutamate <-> N-acetyl-L-glutamate(2-) + Ornithine | cytosol | 2.3.1.35 | 1240758.3.3149.peg | -
acetylglutamate kinase | N-acetyl-L-glutamate(2-) + ATP -> N-acetyl-L-gamma-glutamyl phosphate(3-) + ADP | cytosol | 2.7.2.8 | (WP_001295507.1 or MO3_RS09820) or (MO3_RS09820 or WP_001295507.1) | -
L-Arginine:glycine amidinotransferase | 4-Aminobutanoate + L-arginine <-> 4-Guanidinobutanoate + Ornithine | cytosol | - | MO3_RS03320 or MO3_RS17875 or WP_000130189.1 or MO3_RS07390 or MO3_RS09880 | -
4-Guanidinobutanoate amidinohydrolase | 4-Guanidinobutanoate + Water <-> 4-Aminobutanoate + Urea | cytosol | - | MO3_RS05795 or WP_001295686.1 | -
Adenosylmethionine Decarboxylase | S-Adenosyl-L-methionine + proton -> S-Adenosylmethioninamine + Carbon dioxide | cytosol | 4.1.1.50 | MO3_RS06875 | -
allophanate hydrolase | Allophanate + Water + 3 proton -> 2 Carbon dioxide + 2 Ammonium | cytosol | 3.5.1.54 | MO3_RS04150 and MO3_RS04145 | -
amidase | 4-Guanidinobutanamide + Water -> 4-Guanidinobutanoate + Ammonium | cytosol | 3.5.1.4 | MO3_RS06275 | -
amidase | Water + 2-Phenylacetamide -> Ammonium + phenylacetate | cytosol | 3.5.1.4 | MO3_RS06275 | -
amidase | Acetamide + Water -> Acetate + Ammonium | cytosol | 3.5.1.4 | MO3_RS06275 | -
amidase | Acrylamide + Water -> acrylate + Ammonium | cytosol | 3.5.1.4 | MO3_RS06275 | -
arginine decarboxylase | L-arginine + proton -> agmatinium(2+) + Carbon dioxide | cytosol | 4.1.1.19 | MO3_RS09030 or MO3_RS15560 or (WP_000978647.1 or WP_001295380.1) | -
agmatinase | agmatinium(2+) + Water -> Putrescine + Urea | cytosol | 3.5.3.11 | MO3_RS15570 or WP_000105559.1 | -
Spermidine:putrescine 4-aminobutyltransferase | Putrescine + Spermidine <-> trimethylenediaminium + Homospermidine | cytosol | - | WP_001297633.1 or MO3_RS09915 | -
Putrescine:putrescine 4-aminobutyltransferase (ammonia-forming) | 2 Putrescine <-> Homospermidine + Ammonium | cytosol | - | WP_001297633.1 or MO3_RS09915 | -
Putrescine Transaminase | 2-Oxoglutarate + Putrescine -> 4-Aminobutanal + L-glutamate | cytosol | 2.6.1.29 | WP_001297164.1 or MO3_RS14545 | -
Arginine racemase | L-arginine <-> D-arginine | cytosol | - | MO3_RS18440 or MO3_RS10380 | -
Arginine succinyltransferase | L-arginine + Succinyl-CoA -> Coenzyme A + proton + N2-Succinyl-L-arginine | cytosol | 2.3.1.109 | WP_000989416.1 or MO3_RS21740 | -
Succinylarginine dihydrolase | 2 Water + 2 proton + N2-Succinyl-L-arginine -> Carbon dioxide + 2 Ammonium + N2-Succinyl-L-ornithine | cytosol | 2.6.1.69 | MO3_RS21750 or WP_000995007.1 | -
Succinylornithine transaminase | 2-Oxoglutarate + N2-Succinyl-L-ornithine -> L-glutamate + N2-Succinyl-L-glutamate 5-semialdehyde | cytosol | 2.6.1.81 | MO3_RS21735 | -
Succinylglutamic semialdehyde dehydrogenase | Water + Nicotinamide adenine dinucleotide + N2-Succinyl-L-glutamate 5-semialdehyde -> 2 proton + Nicotinamide adenine dinucleotide - reduced + N2-Succinyl-L-glutamate | cytosol | 1.2.1.71 | MO3_RS21745 | -
Succinylglutamate desuccinylase | Water + N2-Succinyl-L-glutamate -> L-glutamate + Succinate | cytosol | 3.5.1.96 | (MO3_RS21755 or WP_000368485.1) or (WP_000368485.1 or MO3_RS21755) | -
Carbamate kinase | ATP + Carbon dioxide + Ammonium -> ADP + Carbamoyl phosphate + 2 proton | cytosol | - | WP_000661649.1 or MO3_RS04920 or WP_000855388.1 or MO3_RS05885 | -
N-acetylornithine carbamoyltransferase | N(2)-acetyl-L-ornithine + Carbamoyl phosphate -> N-Acetyl-L-citrulline + hydrogenphosphate | cytosol | 2.1.3.9 | WP_000098614.1 or WP_000087298.1 or MO3_RS15580 or MO3_RS17870 | -
Creatinine iminohydrolase | creatinine + Water + proton <-> N-Methylhydantoin + Ammonium | cytosol | - | WP_001176295.1 or MO3_RS24345 | -
L-Erythro-4-Hydroxyglutamate:2-Oxoglutarate Aminotransferase | 2-Oxoglutarate + erythro-4-hydroxy-L-glutamate(1-) -> 4-hydroxy-2-oxoglutarate(2-) + L-glutamate | cytosol | 2.6.1.1 | MO3_RS02800 or WP_000462687.1 | -
2-dehydro-3-deoxy-phosphogluconate aldolase | 4-hydroxy-2-oxoglutarate(2-) <-> glyoxylate + Pyruvate | cytosol | 4.1.2.14 | (MO3_RS21220 and MO3_RS21220) or MO3_RS21220 | -
gamma-glutamyl-gamma aminobutyric acid dehydrogenase | gamma-glutamyl-gamma-butyraldehyde + Water + Nicotinamide adenine dinucleotide phosphate <-> gamma-glutamyl-gamma aminobutyric acid + 2 proton + Nicotinamide adenine dinucleotide phosphate - reduced | cytosol | 1.2.1.- | MO3_RS24225 or (WP_001289162.1 or MO3_RS12860 or WP_000799956.1) | -
Gamma-glutamyl-gamma aminobutyric acid dehydrogenase, NAD | gamma-glutamyl-gamma-butyraldehyde + Water + Nicotinamide adenine dinucleotide <-> gamma-glutamyl-gamma aminobutyric acid + 2 proton + Nicotinamide adenine dinucleotide - reduced | cytosol | 1.2.1.- | MO3_RS24225 or (WP_000799956.1 or MO3_RS12860 or WP_001289162.1) | -
methylthioadenosine nucleosidase | 5-Methylthioadenosine + Water -> 5-Methylthio-D-ribose + Adenine | cytosol | 3.2.2.16 | MO3_RS06680 and MO3_RS06680 | -
L-ProlineNADP+ 5-oxidoreductase | Nicotinamide adenine dinucleotide phosphate + L-proline <-> 1-Pyrroline-5-carboxylate + 2 proton + Nicotinamide adenine dinucleotide phosphate - reduced | cytosol | 1.5.1.2 | MO3_RS05590 or WP_001295331.1 | -
L-ProlineNAD+ 5-Oxidoreductase | Nicotinamide adenine dinucleotide + L-proline -> 1-Pyrroline-5-carboxylate + 2 proton + Nicotinamide adenine dinucleotide - reduced | cytosol | 1.5.1.2, 1.5.99.8 | MO3_RS05590 or WP_001295331.1 | -
Proline Dehydrogenase | Flavin adenine dinucleotide oxidized + L-proline -> 1-Pyrroline-5-carboxylate + Flavin adenine dinucleotide reduced + proton | cytosol | 1.5.-.-, 1.5.99.8 | MO3_RS02015 | -
Proline dehydrogenase (trans-4-Hydroxy-L-proline) | trans-4-hydroxy-L-proline + Flavin adenine dinucleotide oxidized <-> L-1-Pyrroline-3-hydroxy-5-carboxylate + Flavin adenine dinucleotide reduced + proton | cytosol | 1.5.99.8 | MO3_RS02015 | -
Glutathionylspermidine amidase | Glutathionylspermidine + Water -> Reduced glutathione + Spermidine | cytosol | 3.5.1.78 | MO3_RS14930 | -
Glutathionylspermidine synthetase | ATP + Reduced glutathione + Spermidine -> ADP + Glutathionylspermidine + proton + hydrogenphosphate | cytosol | 6.3.1.8 | MO3_RS14930 | -
Spermidine acetyltransferase | Acetyl-CoA + Spermidine -> N(1)-acetylspermidinium(2+) + Coenzyme A + proton | cytosol | 2.3.1.57 | MO3_RS23125 or WP_001138584.1 | -
Spermidine acetyltransferase (N8) | Acetyl-CoA + Spermidine -> Coenzyme A + proton + N(8)-acetylspermidinium(2+) | cytosol | 2.3.1.57, 2.6.1.29 | MO3_RS23125 or WP_001138584.1 | -